Cardiolipin Biosynthesis CL(11:0/i-14:0/18:2(9Z,11Z)/a-21:0) (SMP0614436)

Organism: Rattus norvegicus
Category: Metabolite Pathway / Metabolic
Propagated by homology from SMP0187632

Description:
Cardiolipin (CL) is an important component of the inner mitochondrial membrane where it constitutes about 20% of the total lipid composition. It is essential for the optimal function of numerous enzymes that are involved in mitochondrial energy metabolism (Wikipedia). Cardiolipin biosynthesis occurs mainly in the mitochondria, but there also exists an alternative synthesis route for CDP-diacylglycerol that takes place in the endoplasmic reticulum. This second route may supplement this pathway. All membrane-localized enzymes are coloured dark green in the image. First, dihydroxyacetone phosphate (or glycerone phosphate) from glycolysis is used by the cytosolic enzyme glycerol-3-phosphate dehydrogenase [NAD(+)] to synthesize sn-glycerol 3-phosphate. Second, the mitochondrial outer membrane enzyme glycerol-3-phosphate acyltransferase esterifies an acyl-group to the sn-1 position of sn-glycerol 3-phosphate to form 1-acyl-sn-glycerol 3-phosphate (lysophosphatidic acid or LPA). Third, the enzyme 1-acyl-sn-glycerol-3-phosphate acyltransferase converts LPA into phosphatidic acid (PA or 1,2-diacyl-sn-glycerol 3-phosphate) by esterifying an acyl-group to the sn-2 position of the glycerol backbone. PA is then transferred to the inner mitochondrial membrane to continue cardiolipin synthesis. Fourth, magnesium-dependent phosphatidate cytidylyltransferase catalyzes the conversion of PA into CDP-diacylglycerol. Fifth, CDP-diacylglycerol--glycerol-3-phosphate 3-phosphatidyltransferase synthesizes phosphatidylglycerophosphate (PGP). Sixth, phosphatidylglycerophosphatase and protein-tyrosine phosphatase dephosphorylates PGP to form phosphatidylglycerol (PG). Last, cardiolipin synthase catalyzes the synthesis of cardiolipin by transferring a phosphatidyl group from a second CDP-diacylglycerol to PG. It requires a divalent metal cation cofactor.

References:
PMID 15057822, PMID 22673903, PMID 15489334, PMID 15632090